# Cardiolipin Biosynthesis CL(10:0/15:1(9Z)/15:1(9Z)/26:1(9Z)) (PW005059)

Organism: Saccharomyces cerevisiae S288C
Source: YMDB

## Proteins
Probable 1-acyl-sn-glycerol-3-phosphate acyltransferase (SLC1, YDL052C, P33333); Glycerol-3-phosphate O-acyltransferase 1 (GPT1, YBL011W, P32784); Glycerol-3-phosphate O-acyltransferase 2 (GPT2, YKR067W, P36148); Lysophospholipid acyltransferase (ALE1, YOR175C, Q08548); CDP-diacylglycerol--glycerol-3-phosphate 3-phosphatidyltransferase (PGS1, YCL004W, P25578); Phosphatidate cytidylyltransferase (CDS1, YBR029C, P38221); Cardiolipin synthase (CRD1, YDL142C, Q07560); Lipase 5 (TGL5, YOR081C, Q12043); Lipase 4 (TGL4, YKR089C, P36165); Phosphatidylglycerophosphatase GEP4, mitochondrial (GEP4, YHR100C, P38812); Taz1p (N1NWI7); Cld1p (N1P9W4); Mitochondrial distribution and morphology protein 35 (MDM35, YKL053C-A, O60200); Mitochondrial distribution and morphology protein 10 (MDM10, YAL010C, P18409); Maintenance of mitochondrial morphology protein 1 (MMM1, YLL006W, P41800); Mitochondrial distribution and morphology protein 34 (MDM34, YGL219C, P53083); Phosphatidate cytidylyltransferase, mitochondrial (TAM41, YGR046W, P53230); Protein UPS1, mitochondrial (UPS1, YLR193C, Q05776); Lysophosphatidic acid:oleoyl-CoA acyltransferase 1 (LOA1, YPR139C, Q06508); Mitochondrial distribution and morphology protein 12 (MDM12, YOL009C, Q92328)

## Metabolites
Coenzyme A; Glycerol 3-phosphate; Pyrophosphate; LPA(16:0/0:0); Cytidine triphosphate; Palmityl-CoA; Dihydroxyacetone phosphate; Cytidine monophosphate; NADPH; NADP; hexadec-2-enoyl-CoA; palmitoyl-CoA; hydron; water; phosphate; PA(16:0/16:1(9Z)); CL(10:0/15:1(9Z)/15:1(9Z)/26:1(9Z)); 1-MLCL(0:0/10:0/15:1(9Z)/15:1(9Z)); 2-MLCL(10:0/15:1(9Z)/15:1(9Z)/0:0); CDP-DG(10:0/15:1(9Z)); CDP-DG(15:1(9Z)/26:1(9Z)); PA(10:0/15:1(9Z)); PGP(16:0/16:0); PG(16:0/16:0); Glycerone phosphate

## Reactions of these enzymes among the pathway's metabolites
1. PA(10:0/15:1(9Z)) + Hydrogen Ion + Cytidine triphosphate => Pyrophosphate + CDP-DG(10:0/15:1(9Z)); enzyme: Phosphatidate cytidylyltransferase (CDS1), Phosphatidate cytidylyltransferase, mitochondrial (TAM41)
2. CDP-DG(10:0/15:1(9Z)) + Glycerol 3-phosphate => PGP(16:0/16:0) + Hydrogen Ion + Cytidine monophosphate; enzyme: CDP-diacylglycerol--glycerol-3-phosphate 3-phosphatidyltransferase (PGS1)
3. PGP(16:0/16:0) + water => phosphate + PG(16:0/16:0); enzyme: Phosphatidylglycerophosphatase GEP4, mitochondrial (GEP4)
4. PG(16:0/16:0) + CDP-DG(15:1(9Z)/26:1(9Z)) => Cytidine monophosphate + Hydrogen Ion + CL(10:0/15:1(9Z)/15:1(9Z)/26:1(9Z)); enzyme: Cardiolipin synthase (CRD1)
5. CL(10:0/15:1(9Z)/15:1(9Z)/26:1(9Z)) => 1-MLCL(0:0/10:0/15:1(9Z)/15:1(9Z)); enzyme: Cld1p (N1P9W4)
6. 2-MLCL(10:0/15:1(9Z)/15:1(9Z)/0:0) => CL(10:0/15:1(9Z)/15:1(9Z)/26:1(9Z)); enzyme: Taz1p (N1NWI7)